De Novo Triacylglycerol Biosynthesis TG(14:1(9Z)/22:4(7Z,10Z,13Z,16Z)/22:6(4Z,7Z,10Z,13Z,16Z,19Z)) (SMP0064726, PW065736)

Organism: Mus musculus
Category: Metabolic

Description:
A triglyceride (TG, triacylglycerol, TAG, or triacylglyceride) is an ester derived from glycerol and three fatty acids. Triglycerides are the main constituents of body fat in humans and other animals, as well as vegetable fat. They are also present in the blood to enable the bidirectional transference of adipose fat and blood glucose from the liver, and are a major component of human skin oils (Wikipedia). De novo biosynthesis of triglycerides is also known as the phosphatidic acid pathway, and it is mainly associated with the liver and adipose tissue. All membrane-localized enzymes are coloured dark green in the image. First, dihydroxyacetone phosphate (or glycerone phosphate) from glycolysis is used by the cytosolic enzyme glycerol-3-phosphate dehydrogenase [NAD(+)] to synthesize sn-glycerol 3-phosphate. Second, the mitochondrial outer membrane enzyme glycerol-3-phosphate acyltransferase esterifies an acyl-group to the sn-1 position of sn-glycerol 3-phosphate to form 1-acyl-sn-glycerol 3-phosphate (lysophosphatidic acid or LPA). The next three steps are localized to the endoplasmic reticulum membrane. The enzyme 1-acyl-sn-glycerol-3-phosphate acyltransferase converts LPA into phosphatidic acid (1,2-diacyl-sn-glycerol 3-phosphate) by esterifying an acyl-group to the sn-2 position of the glycerol backbone. Next, magnesium-dependent phosphatidate phosphatase catalyzes the conversion of phosphatidic acid into diacylglycerol. Last, the enzyme diacylglycerol O-acyltransferase synthesizes triacylglycerol from diacylglycerol and a fatty acyl-CoA.

Proteins:
Diacylglycerol O-acyltransferase 1 (Dgat1, Q9Z2A7); Glycerol-3-phosphate acyltransferase 1, mitochondrial (Gpam, Q61586); Phosphatidate phosphatase LPIN1 (Lpin1, Q91ZP3); 1-acyl-sn-glycerol-3-phosphate acyltransferase beta (Agpat2, Q8K3K7); Glycerol-3-phosphate dehydrogenase [NAD(+)], cytoplasmic (Gpd1, P13707)

Metabolites:
Adrenoyl-CoA; Coenzyme A; DG(14:1(9Z)/22:4(7Z,10Z,13Z,16Z)/0:0); Dihydroxyacetone phosphate; Docosahexaenoyl-CoA; Glycerol 3-phosphate; Hydrogen Ion; LPA(14:1(9Z)/0:0); Myristoleoyl-CoA; NAD; NADH; PA(14:1(9Z)/22:4(7Z,10Z,13Z,16Z)); Phosphate; TG(14:1(9Z)/22:4(7Z,10Z,13Z,16Z)/22:6(4Z,7Z,10Z,13Z,16Z,19Z)); Water

Reactions and transport:
1. NADH + Dihydroxyacetone phosphate + Hydrogen Ion => NAD + Glycerol 3-phosphate; catalysed by Glycerol-3-phosphate dehydrogenase [NAD(+)], cytoplasmic (Gpd1)
2. Myristoleoyl-CoA + Glycerol 3-phosphate => Coenzyme A + LPA(14:1(9Z)/0:0); catalysed by Glycerol-3-phosphate acyltransferase 1, mitochondrial (Gpam)
3. Transport: LPA(14:1(9Z)/0:0) [Mitochondrial Outer Membrane] => LPA(14:1(9Z)/0:0) [Endoplasmic Reticulum Membrane]
4. LPA(14:1(9Z)/0:0) + Adrenoyl-CoA => Coenzyme A + PA(14:1(9Z)/22:4(7Z,10Z,13Z,16Z)); catalysed by 1-acyl-sn-glycerol-3-phosphate acyltransferase beta (Agpat2)
5. Water + PA(14:1(9Z)/22:4(7Z,10Z,13Z,16Z)) => DG(14:1(9Z)/22:4(7Z,10Z,13Z,16Z)/0:0) + Phosphate; catalysed by Phosphatidate phosphatase LPIN1 (Lpin1)
6. Docosahexaenoyl-CoA + DG(14:1(9Z)/22:4(7Z,10Z,13Z,16Z)/0:0) => Coenzyme A + TG(14:1(9Z)/22:4(7Z,10Z,13Z,16Z)/22:6(4Z,7Z,10Z,13Z,16Z,19Z)); catalysed by Diacylglycerol O-acyltransferase 1 (Dgat1)

Linked pathways:
Glycolysis via Dihydroxyacetone phosphate